Transport, Inner Membrane in Achromobacter xylosoxidans (part 1 of 2)
Subsystem of Achromobacter xylosoxidans PCF1_G1417 (cristalzucsd/Achromobacter_xylosoxidans), a genome-scale metabolic model of Achromobacter xylosoxidans. It holds 270 reactions and 232 genes.
The model file names no subsystems; reactions are grouped by the subsystem or pathway that their identifiers have in BiGG, VMH, KEGG or MetaCyc, so a group may be only a fragment of its pathway.

- Phosphoenolpyruvate [cytoplasm] + Sucrose [periplasm] -> Pyruvate [cytoplasm] + Sucrose 6-phosphate [cytoplasm]. Sucrose transport via PEP:Pyr  (periplasm), encoded by fig|222.451.peg.4871.
- Pyruvate [periplasm] + H+ [periplasm] <-> H+ [cytoplasm] + Pyruvate [cytoplasm]. Pyruvate reversible transport via proton symport (periplasm), no gene assigned.
- ATP [cytoplasm] + H2O [cytoplasm] + Taurine [periplasm] -> H+ [cytoplasm] + ADP [cytoplasm] + Phosphate [cytoplasm] + Taurine [cytoplasm]. Taurine transport via ABC system (periplasm) (EC 3.6.3.36), encoded by fig|222.451.peg.4913 or fig|222.451.peg.4911 or fig|222.451.peg.3553 or fig|222.451.peg.4735 or fig|222.451.peg.4736.
- H+ [periplasm] + 2-Oxoglutarate [periplasm] <-> 2-Oxoglutarate [cytoplasm] + H+ [cytoplasm]. 2-oxoglutarate reversible transport via symport (periplasm), encoded by fig|222.451.peg.3673 or fig|222.451.peg.3673 or fig|222.451.peg.1949.
- H+ [periplasm] + D-Xylose [periplasm] -> H+ [cytoplasm] + D-Xylose [cytoplasm]. D-xylose transport in via proton symport (periplasm), encoded by fig|222.451.peg.4160.
- Phosphoenolpyruvate [cytoplasm] + Trehalose [periplasm] -> Alpha,alpha'-Trehalose 6-phosphate [cytoplasm] + Pyruvate [cytoplasm]. Trehalose transport via PEP:Pyr PTS (periplasm) (EC 2.7.1.69), encoded by fig|222.451.peg.4349.
- L-Valine [periplasm] + ATP [cytoplasm] + H2O [cytoplasm] -> H+ [cytoplasm] + ADP [cytoplasm] + Phosphate [cytoplasm] + L-Valine [cytoplasm]. L-valine transport via ABC system (periplasm), encoded by (fig|222.451.peg.72 or fig|222.451.peg.4524 or fig|222.451.peg.4524 or fig|222.451.peg.4439 or fig|222.451.peg.3747 or fig|222.451.peg.2209 or fig|222.451.peg.2172) and (fig|222.451.peg.4523 or fig|222.451.peg.4438 or fig|222.451.peg.3746 or fig|222.451.peg.3058 or fig|222.451.peg.2210 or fig|222.451.peg.2173) and (fig|222.451.peg.4522 or fig|222.451.peg.3745 or fig|222.451.peg.2211) and (fig|222.451.peg.4521 or fig|222.451.peg.3744 or fig|222.451.peg.2212) and (fig|222.451.peg.4520 or fig|222.451.peg.4508).
- H+ [periplasm] + L-Xylulose [periplasm] -> H+ [cytoplasm] + L-Xylulose [cytoplasm]. L-xylulose transport in via proton symport (periplasm), encoded by fig|222.451.peg.2436 and fig|222.451.peg.5447 and fig|222.451.peg.5448.
- H+ [periplasm] + Acetoacetate [periplasm] <-> H+ [cytoplasm] + Acetoacetate [cytoplasm]. Acetoacetate transport via proton symport  (periplasm), encoded by fig|222.451.peg.2190.
- Phosphoenolpyruvate [cytoplasm] + N-Acetyl-D-mannosamine [periplasm] -> N-Acetyl-D-mannosamine 6-phosphate [cytoplasm] + Pyruvate [cytoplasm]. N-acetyl-D-mannosamine transport via PTS  (periplasm), no gene assigned.
- Sodium [periplasm] + Acetate [periplasm] -> Acetate [cytoplasm] + Sodium [cytoplasm]. Na+/Acetate symport (periplasm), encoded by fig|222.451.peg.596.
- H+ [periplasm] + Acetate [periplasm] <-> Acetate [cytoplasm] + H+ [cytoplasm]. Acetate reversible transport via proton symport (periplasm), encoded by fig|222.451.peg.2943.
- H+ [periplasm] + Adenine [periplasm] <-> H+ [cytoplasm] + Adenine [cytoplasm]. Adenine transport via proton symport (reversible) (periplasm), encoded by fig|222.451.peg.2285 or fig|222.451.peg.4399 or fig|222.451.peg.4399.
- CO2 [periplasm] <-> CO2 [cytoplasm]. CO2 transporter via diffusion (periplasm), spontaneous (no gene).
- ATP [cytoplasm] + H2O [cytoplasm] + L-Alanine [periplasm] -> H+ [cytoplasm] + ADP [cytoplasm] + Phosphate [cytoplasm] + L-Alanine [cytoplasm]. L-alanine transport via ABC system (periplasm), encoded by (fig|222.451.peg.72 or fig|222.451.peg.4524 or fig|222.451.peg.4524 or fig|222.451.peg.4439 or fig|222.451.peg.3747 or fig|222.451.peg.2209 or fig|222.451.peg.2172) and (fig|222.451.peg.4523 or fig|222.451.peg.4438 or fig|222.451.peg.3746 or fig|222.451.peg.3058 or fig|222.451.peg.2210 or fig|222.451.peg.2173) and (fig|222.451.peg.4522 or fig|222.451.peg.3745 or fig|222.451.peg.2211) and (fig|222.451.peg.4521 or fig|222.451.peg.3744 or fig|222.451.peg.2212) and (fig|222.451.peg.4520 or fig|222.451.peg.4508).
- Phosphoenolpyruvate [cytoplasm] + L-Ascorbate [periplasm] -> L-ascorbate-6-phosphate [cytoplasm] + Pyruvate [cytoplasm]. L-ascorbate transport via PEP:Pyr PTS (periplasm), encoded by fig|222.451.peg.5422.
- ATP [cytoplasm] + L-Aspartate [periplasm] + H2O [cytoplasm] -> H+ [cytoplasm] + L-Aspartate [cytoplasm] + ADP [cytoplasm] + Phosphate [cytoplasm]. L-aspartate transport via ABC system (periplasm) (EC 3.6.3.21), encoded by (fig|222.451.peg.1710 or fig|222.451.peg.1194 or fig|222.451.peg.4296) and (fig|222.451.peg.1712 or fig|222.451.peg.1196 or fig|222.451.peg.4854 or fig|222.451.peg.2904 or fig|222.451.peg.2282 or fig|222.451.peg.2077) and (fig|222.451.peg.1711 or fig|222.451.peg.1195 or fig|222.451.peg.1114 or fig|222.451.peg.4721) and fig|222.451.peg.1709.
- L-Aspartate [periplasm] <-> L-Aspartate [cytoplasm]. L-aspartate uptake via facillitated diffusion, encoded by fig|222.451.peg.3057.
- H+ [periplasm] + L-Aspartate [periplasm] -> H+ [cytoplasm] + L-Aspartate [cytoplasm]. L-aspartate transport in via proton symport (periplasm), encoded by fig|222.451.peg.5581.
- Guanine [periplasm] <-> Guanine [cytoplasm]. Guanine transport via diffusion (periplasm), encoded by fig|222.451.peg.4399.
- 2 H+ [periplasm] + L-Aspartate [periplasm] -> 2 H+ [cytoplasm] + L-Aspartate [cytoplasm]. Aspartate transport via proton symport (2 H) (periplasm), encoded by fig|222.451.peg.5581.
- Hypoxanthine [periplasm] <-> Hypoxanthine [cytoplasm]. Hypoxanthine transport (periplasm), encoded by fig|222.451.peg.4399.
- Nicotinate [periplasm] -> Nicotinate [cytoplasm]. Nicotinic acid uptake (periplasm), no gene assigned.
- Gamma-butyrobetaine [cytoplasm] + L-Carnitine [periplasm] -> Gamma-butyrobetaine [periplasm] + L-Carnitine [cytoplasm]. Carnitine/butyrobetaine antiporter (periplasm), encoded by fig|222.451.peg.486.
- H+ [periplasm] + L-Carnitine [periplasm] <-> H+ [cytoplasm] + L-Carnitine [cytoplasm]. L-carnitine outward transport (H+ antiport), encoded by fig|222.451.peg.2990.
- Deoxyinosine [periplasm] + H+ [periplasm] -> H+ [cytoplasm] + Deoxyinosine [cytoplasm]. Deoxyinosine transport in via proton symport (periplasm), encoded by fig|222.451.peg.3618.
- H+ [periplasm] + Deoxyuridine [periplasm] -> Deoxyuridine [cytoplasm] + H+ [cytoplasm]. Deoxyuridine transport in via proton symport (periplasm), encoded by fig|222.451.peg.3665.
- Phosphoenolpyruvate [cytoplasm] + D-Fructose [periplasm] -> D-Fructose 1-phosphate [cytoplasm] + Pyruvate [cytoplasm]. D-fructose transport via PEP:Pyr PTS (periplasm), encoded by fig|222.451.peg.5422 and fig|222.451.peg.5423.
- Fumarate [periplasm] + 2 H+ [periplasm] -> 2 H+ [cytoplasm] + Fumarate [cytoplasm]. Fumarate transport via proton symport (2 H) (periplasm), encoded by fig|222.451.peg.5581.
- Fumarate [periplasm] <-> Fumarate [cytoplasm]. Fumarate transport via diffusion in (periplasm), encoded by fig|222.451.peg.3057.
- Fumarate [periplasm] + Succinate [cytoplasm] <-> Succinate [periplasm] + Fumarate [cytoplasm]. Succinate:fumarate antiporter (periplasm), no gene assigned.
- 2 H+ [periplasm] + Succinate [periplasm] -> 2 H+ [cytoplasm] + Succinate [cytoplasm]. Succinate transport via proton symport (2 H) (periplasm), encoded by fig|222.451.peg.5581 or fig|222.451.peg.2889.
- L-tartrate [periplasm] + Succinate [cytoplasm] <-> L-tartrate [cytoplasm] + Succinate [periplasm]. Tartrate/succinate antiporter (periplasm), encoded by fig|222.451.peg.2035.
- L-Malate [periplasm] + Succinate [cytoplasm] <-> Succinate [periplasm] + L-Malate [cytoplasm]. Succinate:malate antiporter (periplasm), no gene assigned.
- Succinate [periplasm] <-> Succinate [cytoplasm]. Succinate transport via diffusion in (periplasm), encoded by fig|222.451.peg.3057.
- Citrate [periplasm] + Succinate [cytoplasm] -> Succinate [periplasm] + Citrate [cytoplasm]. Citrate transport via succinate antiport (periplasm), encoded by fig|222.451.peg.2035.
- H+ [periplasm] + Cytosine [periplasm] -> H+ [cytoplasm] + Cytosine [cytoplasm]. Cytosine transport in via proton symport (periplasm), no gene assigned.
- Acetaldehyde [periplasm] <-> Acetaldehyde [cytoplasm]. Acetaldehyde reversible transport (periplasm), spontaneous (no gene).
- H+ [periplasm] + 2-Dehydro-3-deoxy-D-gluconate [periplasm] <-> 2-Dehydro-3-deoxy-D-gluconate [cytoplasm] + H+ [cytoplasm]. 2-dehydro-3-deoxy-D-gluconate transport via proton symport, reversible (periplasm), encoded by fig|222.451.peg.3347.
- ATP [cytoplasm] + Butanesulfonate [periplasm] + H2O [cytoplasm] -> H+ [cytoplasm] + ADP [cytoplasm] + Phosphate [cytoplasm] + Butanesulfonate [cytoplasm]. Butanesulfonate transport via ABC system (periplasm), encoded by (fig|222.451.peg.1374 and fig|222.451.peg.1379 and fig|222.451.peg.1381) or (fig|222.451.peg.4913 and fig|222.451.peg.4911 and (fig|222.451.peg.4912 or fig|222.451.peg.4912)).
- H+ [periplasm] + Butyrate (n-C4:0) [periplasm] <-> H+ [cytoplasm] + Butyrate (n-C4:0) [cytoplasm]. Butyrate transport via proton symport, reversible (periplasm), encoded by fig|222.451.peg.2190.
- H+ [periplasm] + Enterochelin [cytoplasm] -> H+ [cytoplasm] + Enterochelin [periplasm]. Enterochelin transport (secretion), encoded by fig|222.451.peg.1606.
- ATP [cytoplasm] + Sulfoacetate [periplasm] + H2O [cytoplasm] -> H+ [cytoplasm] + Sulfoacetate [cytoplasm] + ADP [cytoplasm] + Phosphate [cytoplasm]. Sulfoacetate transport via ABC system (periplasm), encoded by (fig|222.451.peg.1374 and fig|222.451.peg.1379 and fig|222.451.peg.1381) or fig|222.451.peg.4735 or fig|222.451.peg.4736.
- H+ [periplasm] + Phenylacetaldehyde [periplasm] <-> H+ [cytoplasm] + Phenylacetaldehyde [cytoplasm]. Phenylacetaldehyde reversible transport via proton symport (periplasm), no gene assigned.
- Isethionic acid [periplasm] + ATP [cytoplasm] + H2O [cytoplasm] -> H+ [cytoplasm] + ADP [cytoplasm] + Phosphate [cytoplasm] + Isethionic acid [cytoplasm]. Isethionate transport via ABC system (periplasm), encoded by (fig|222.451.peg.4913 and fig|222.451.peg.4911 and (fig|222.451.peg.4912 or fig|222.451.peg.4912)) or (fig|222.451.peg.1374 and fig|222.451.peg.1379 and fig|222.451.peg.1381) or fig|222.451.peg.4735.
- Sodium [periplasm] + Myo-Inositol [periplasm] -> Myo-Inositol [cytoplasm] + Sodium [cytoplasm]. Na+/myo-inositol symporter (periplasm), no gene assigned.
- ATP [cytoplasm] + H2O [cytoplasm] + Methanesulfonate [periplasm] -> H+ [cytoplasm] + ADP [cytoplasm] + Phosphate [cytoplasm] + Methanesulfonate [cytoplasm]. Methanesulfonate transport via ABC system (periplasm), encoded by (fig|222.451.peg.1374 and fig|222.451.peg.1379 and fig|222.451.peg.1381) or fig|222.451.peg.4736 or fig|222.451.peg.4735.
- Formaldehyde [periplasm] <-> Formaldehyde [cytoplasm]. Formaldehyde transport via diffusion (periplasm), spontaneous (no gene).
- H+ [periplasm] + Shikimate [periplasm] -> H+ [cytoplasm] + Shikimate [cytoplasm]. Shikimate transport in via proton symport (periplasm), encoded by fig|222.451.peg.5210.
- H+ [periplasm] + L-Lactate [periplasm] <-> H+ [cytoplasm] + L-Lactate [cytoplasm]. L-lactate reversible transport via proton symport (periplasm), no gene assigned.
- 2 H+ [periplasm] + L-Malate [periplasm] -> 2 H+ [cytoplasm] + L-Malate [cytoplasm]. Malate transport via proton symport (2 H) (periplasm), encoded by fig|222.451.peg.5581.
- 3 H+ [periplasm] + L-Malate [periplasm] -> 3 H+ [cytoplasm] + L-Malate [cytoplasm]. Malate transport via proton symport (3 H) (periplasm), encoded by fig|222.451.peg.694 or fig|222.451.peg.1976 or fig|222.451.peg.660 or fig|222.451.peg.1566 or fig|222.451.peg.4927.
- Phosphoenolpyruvate [cytoplasm] + 2(alpha-D-Mannosyl)-D-glycerate [periplasm] -> 2(alpha-D-Mannosyl-6-phosphate)-D-glycerate [cytoplasm] + Pyruvate [cytoplasm]. 2-O-alpha-mannosyl-D-glycerate transport via PEP:Pyr PTS (periplasm), encoded by fig|222.451.peg.2052 and fig|222.451.peg.5422.
- Phosphoenolpyruvate [cytoplasm] + D-Mannitol [periplasm] -> D-Mannitol 1-phosphate [cytoplasm] + Pyruvate [cytoplasm]. Mannitol transport via PEP:Pyr PTS (periplasm), encoded by fig|222.451.peg.5422.
- NMN [periplasm] -> NMN [cytoplasm]. NMN permease (periplasm), encoded by fig|222.451.peg.5289 or fig|222.451.peg.181.
- (R)-Pantothenate [periplasm] + Sodium [periplasm] -> (R)-Pantothenate [cytoplasm] + Sodium [cytoplasm]. Pantothenate sodium symporter (periplasm), no gene assigned.
- ATP [cytoplasm] + H2O [cytoplasm] + D-Methionine [periplasm] -> H+ [cytoplasm] + D-Methionine [cytoplasm] + ADP [cytoplasm] + Phosphate [cytoplasm]. D-methionine transport via ABC system (periplasm), encoded by ((fig|222.451.peg.1383 or fig|222.451.peg.1375 or fig|222.451.peg.846 or fig|222.451.peg.4539 or fig|222.451.peg.3599 or fig|222.451.peg.2153 or fig|222.451.peg.2039) and (fig|222.451.peg.1377 or fig|222.451.peg.849 or fig|222.451.peg.848)) or fig|222.451.peg.1376 or fig|222.451.peg.847 or fig|222.451.peg.3600.
- H+ [periplasm] + L-Idonate [periplasm] <-> H+ [cytoplasm] + L-Idonate [cytoplasm]. L-idonate transport via proton symport, reversible (periplasm) (EC 3.6.3), encoded by fig|222.451.peg.1550.
- ATP [cytoplasm] + L-Isoleucine [periplasm] + H2O [cytoplasm] -> H+ [cytoplasm] + ADP [cytoplasm] + Phosphate [cytoplasm] + L-Isoleucine [cytoplasm]. L-isoleucine transport via ABC system (periplasm), encoded by (fig|222.451.peg.72 or fig|222.451.peg.4524 or fig|222.451.peg.4524 or fig|222.451.peg.4439 or fig|222.451.peg.3747 or fig|222.451.peg.2209 or fig|222.451.peg.2172) and (fig|222.451.peg.4523 or fig|222.451.peg.4438 or fig|222.451.peg.3746 or fig|222.451.peg.3058 or fig|222.451.peg.2210 or fig|222.451.peg.2173) and (fig|222.451.peg.4522 or fig|222.451.peg.3745 or fig|222.451.peg.2211) and (fig|222.451.peg.4521 or fig|222.451.peg.3744 or fig|222.451.peg.2212) and (fig|222.451.peg.4520 or fig|222.451.peg.4508).
- H+ [cytoplasm] + Indole [cytoplasm] -> H+ [periplasm] + Indole [periplasm]. Indole transport via proton symport, irreversible (periplasm), encoded by fig|222.451.peg.5092 and fig|222.451.peg.5093 and fig|222.451.peg.1220.
- ATP [cytoplasm] + L-Proline [periplasm] + H2O [cytoplasm] -> H+ [cytoplasm] + ADP [cytoplasm] + Phosphate [cytoplasm] + L-Proline [cytoplasm]. L-proline transport via ABC system (periplasm), encoded by fig|222.451.peg.3068 and fig|222.451.peg.3067.
- H+ [periplasm] + L-Proline [periplasm] <-> H+ [cytoplasm] + L-Proline [cytoplasm]. L-proline reversible transport via proton symport (periplasm), encoded by fig|222.451.peg.2990 or fig|222.451.peg.1418.
- Putrescine [periplasm] + ATP [cytoplasm] + H2O [cytoplasm] -> H+ [cytoplasm] + ADP [cytoplasm] + Phosphate [cytoplasm] + Putrescine [cytoplasm]. Putrescine transport via ABC system (periplasm) (EC 3.6.3.31), encoded by (fig|222.451.peg.5682 and fig|222.451.peg.5681 and fig|222.451.peg.5683 and fig|222.451.peg.5680) or (fig|222.451.peg.3018 and (fig|222.451.peg.3017 or fig|222.451.peg.4422) and fig|222.451.peg.3015 and fig|222.451.peg.3016).
- Putrescine [periplasm] + Ornithine [cytoplasm] <-> Ornithine [periplasm] + Putrescine [cytoplasm]. Putrescine/ornithine antiporter (periplasm), encoded by fig|222.451.peg.761.
- ATP [cytoplasm] + Ornithine [periplasm] + H2O [cytoplasm] -> H+ [cytoplasm] + ADP [cytoplasm] + Phosphate [cytoplasm] + Ornithine [cytoplasm]. Ornithine transport via ABC system (periplasm) (EC 3.6.3.21), encoded by fig|222.451.peg.3764 and fig|222.451.peg.2707 and fig|222.451.peg.2708.
- ATP [cytoplasm] + L-Carnitine [periplasm] + H2O [cytoplasm] -> H+ [cytoplasm] + ADP [cytoplasm] + Phosphate [cytoplasm] + L-Carnitine [cytoplasm]. L-carnitine transport via ABC system (periplasm), encoded by fig|222.451.peg.3068 and fig|222.451.peg.3067.
- Crotonobetaine [periplasm] + ATP [cytoplasm] + H2O [cytoplasm] -> H+ [cytoplasm] + Crotonobetaine [cytoplasm] + ADP [cytoplasm] + Phosphate [cytoplasm]. Crotonobetaine transport via ABC system (periplasm), encoded by (fig|222.451.peg.3066 or fig|222.451.peg.420) and fig|222.451.peg.3068.
- Crotonobetaine [periplasm] + H+ [periplasm] <-> H+ [cytoplasm] + Crotonobetaine [cytoplasm]. Cronobetaine outward transport (H+ antiport), encoded by fig|222.451.peg.2990.
- H+ [periplasm] + D-Fructuronate [periplasm] <-> H+ [cytoplasm] + D-Fructuronate [cytoplasm]. D-fructuronate transport via proton symport, reversible (periplasm), encoded by fig|222.451.peg.1550.
- H+ [periplasm] + S-Methyl-L-methionine [periplasm] -> H+ [cytoplasm] + S-Methyl-L-methionine [cytoplasm]. S-methylmethionine permease (periplasm), encoded by fig|222.451.peg.4465.
- Sodium [periplasm] + Glycolate [periplasm] -> Glycolate [cytoplasm] + Sodium [cytoplasm]. Glycolate transport via sodium symport (periplasm), encoded by fig|222.451.peg.596.
- H+ [periplasm] + Glycolate [periplasm] <-> H+ [cytoplasm] + Glycolate [cytoplasm]. Glycolate transport via proton symport, reversible (periplasm), no gene assigned.
- Glycerol [cytoplasm] <-> Glycerol [periplasm]. Glycerol transport via channel (periplasm), no gene assigned.
- H2O [periplasm] <-> H2O [cytoplasm]. H2O transport via diffusion (periplasm), encoded by fig|222.451.peg.3808.
- ATP [cytoplasm] + L-Glutamine [periplasm] + H2O [cytoplasm] -> H+ [cytoplasm] + ADP [cytoplasm] + Phosphate [cytoplasm] + L-Glutamine [cytoplasm]. L-glutamine transport via ABC system (periplasm) (EC 3.6.3.21), encoded by fig|222.451.peg.4450 and fig|222.451.peg.4451 and fig|222.451.peg.4449.
- ATP [cytoplasm] + H2O [cytoplasm] + L-Glutamate [periplasm] -> H+ [cytoplasm] + ADP [cytoplasm] + Phosphate [cytoplasm] + L-Glutamate [cytoplasm]. L-glutamate transport via ABC system (periplasm) (EC 3.6.3.21), encoded by fig|222.451.peg.1710 and fig|222.451.peg.1712 and fig|222.451.peg.1711 and fig|222.451.peg.1709.
- 4-Aminobutanoate [cytoplasm] + L-Glutamate [periplasm] <-> 4-Aminobutanoate [periplasm] + L-Glutamate [cytoplasm]. 4-aminobutyrate/glutamate antiport (periplasm), encoded by fig|222.451.peg.2713.
- H+ [periplasm] + 4-Aminobutanoate [periplasm] -> H+ [cytoplasm] + 4-Aminobutanoate [cytoplasm]. 4-aminobutyrate transport in via proton symport (periplasm), encoded by fig|222.451.peg.3491.
- H+ [periplasm] + L-Glutamate [periplasm] <-> H+ [cytoplasm] + L-Glutamate [cytoplasm]. L-glutamate transport via proton symport, reversible (periplasm), encoded by fig|222.451.peg.5581.
- L-Histidine [periplasm] + ATP [cytoplasm] + H2O [cytoplasm] -> H+ [cytoplasm] + ADP [cytoplasm] + Phosphate [cytoplasm] + L-Histidine [cytoplasm]. L-histidine transport via ABC system (periplasm) (EC 3.6.3.21), encoded by (fig|222.451.peg.3764 and fig|222.451.peg.2707) or fig|222.451.peg.2708 or fig|222.451.peg.2706.
- H+ [periplasm] + L-Histidine [periplasm] <-> H+ [cytoplasm] + L-Histidine [cytoplasm]. L-histidine reversible transport via proton symport (periplasm), encoded by fig|222.451.peg.1418.
- Sodium [periplasm] + L-Glutamate [periplasm] -> L-Glutamate [cytoplasm] + Sodium [cytoplasm]. Na+/glutamate symport (periplasm), encoded by fig|222.451.peg.955.
- D-Glyceraldehyde [periplasm] <-> D-Glyceraldehyde [cytoplasm]. Glyceraldehyde facilitated diffusion (periplasm), encoded by fig|222.451.peg.3808.
- 1,4-alpha-D-glucan [periplasm] + ATP [cytoplasm] + H2O [cytoplasm] -> H+ [cytoplasm] + ADP [cytoplasm] + Phosphate [cytoplasm] + 1,4-alpha-D-glucan [cytoplasm]. 1,4-alpha-D-glucan transport via ABC system (periplasm), encoded by fig|222.451.peg.4513 and fig|222.451.peg.4515.
- H+ [periplasm] + D-Galacturonate [periplasm] <-> H+ [cytoplasm] + D-Galacturonate [cytoplasm]. D-galacturonate transport via proton symport, reversible (periplasm), encoded by fig|222.451.peg.2437.
- H+ [periplasm] + D-Gluconate [periplasm] <-> H+ [cytoplasm] + D-Gluconate [cytoplasm]. D-gluconate transport via proton symport, reversible (periplasm), encoded by fig|222.451.peg.1550.
- Phosphoenolpyruvate [cytoplasm] + D-Glucose [periplasm] -> D-Glucose 6-phosphate [cytoplasm] + Pyruvate [cytoplasm]. D-glucose transport via PEP:Pyr PTS (periplasm), encoded by fig|222.451.peg.5422.
- Urea [periplasm] <-> Urea [cytoplasm]. Urea transport via facilitate diffusion (periplasm), encoded by fig|222.451.peg.4907.
- H+ [periplasm] + Xanthine [periplasm] -> H+ [cytoplasm] + Xanthine [cytoplasm]. Xanthine transport in via proton symport (periplasm), encoded by fig|222.451.peg.2285.
- ATP [cytoplasm] + H2O [cytoplasm] + Glycerol 3-phosphate [periplasm] -> H+ [cytoplasm] + Glycerol 3-phosphate [cytoplasm] + ADP [cytoplasm] + Phosphate [cytoplasm]. Sn-Glycerol 3-phosphate transport via ABC system (periplasm) (EC 3.6.3.20), encoded by fig|222.451.peg.4516 and fig|222.451.peg.4513 and fig|222.451.peg.4514 and fig|222.451.peg.4515.
- H+ [periplasm] + D-Glucuronate [periplasm] <-> H+ [cytoplasm] + D-Glucuronate [cytoplasm]. D-glucuronate transport via proton symport, reversible (periplasm), encoded by fig|222.451.peg.3347.
- Phosphoenolpyruvate [cytoplasm] + N-Acetylmuramate [periplasm] -> N-acetylmuramate 6-phosphate [cytoplasm] + Pyruvate [cytoplasm]. N-acetylmuramate transport via PEP:Pyr PTS (periplasm), encoded by fig|222.451.peg.5422.
- H+ [periplasm] + Guanine [periplasm] -> H+ [cytoplasm] + Guanine [cytoplasm]. Guanine transport in via proton symport (periplasm), encoded by fig|222.451.peg.2285.
- ATP [cytoplasm] + Aerobactin [periplasm] + H2O [cytoplasm] -> H+ [cytoplasm] + ADP [cytoplasm] + Phosphate [cytoplasm] + Aerobactin [cytoplasm]. Aerobactin transport via ABC system (periplasm), encoded by fig|222.451.peg.2730 or fig|222.451.peg.4776.
- Hydrogen sulfide [cytoplasm] -> Hydrogen sulfide [periplasm]. H2s transport (periplasm), spontaneous (no gene).
- D-Mannose [periplasm] + Phosphoenolpyruvate [cytoplasm] -> D-Mannose 6-phosphate [cytoplasm] + Pyruvate [cytoplasm]. D-mannose transport via PEP:Pyr PTS (periplasm), encoded by fig|222.451.peg.5422.
- Maltose [periplasm] + Phosphoenolpyruvate [cytoplasm] -> Maltose 6'-phosphate [cytoplasm] + Pyruvate [cytoplasm]. Maltose transport via PEP:Pyr PTS (periplasm), encoded by fig|222.451.peg.5422.
- H+ [periplasm] + L-Homoserine [cytoplasm] -> H+ [cytoplasm] + L-Homoserine [periplasm]. L-homoserineserine efflux via proton symport, encoded by fig|222.451.peg.2143 or fig|222.451.peg.2146 or fig|222.451.peg.1613 or fig|222.451.peg.1595 or fig|222.451.peg.1567 or fig|222.451.peg.936 or fig|222.451.peg.5297 or fig|222.451.peg.4666 or fig|222.451.peg.3575 or fig|222.451.peg.3211 or fig|222.451.peg.2146 or fig|222.451.peg.2091 or fig|222.451.peg.2091.
- O-Acetyl-L-serine [cytoplasm] -> O-Acetyl-L-serine [periplasm]. O-Acetyl-L-serine export via facilitated transport, encoded by fig|222.451.peg.936 or fig|222.451.peg.1707.
- ATP [cytoplasm] + H2O [cytoplasm] + Glycerophosphoglycerol [periplasm] -> Glycerophosphoglycerol [cytoplasm] + H+ [cytoplasm] + ADP [cytoplasm] + Phosphate [cytoplasm]. Sn-glycerol-3-phosphoglycerol transport via ABC system (periplasm), encoded by fig|222.451.peg.4516 and fig|222.451.peg.4513 and fig|222.451.peg.4514 and fig|222.451.peg.4515.
- ATP [cytoplasm] + H2O [cytoplasm] + Sn-Glycero-3-phospho-1-inositol [periplasm] -> H+ [cytoplasm] + ADP [cytoplasm] + Phosphate [cytoplasm] + Sn-Glycero-3-phospho-1-inositol [cytoplasm]. Sn-glycerol-3-phosphoethanolamine transport via ABC system (periplasm), encoded by fig|222.451.peg.4516 and fig|222.451.peg.4513 and fig|222.451.peg.4514 and fig|222.451.peg.4515.
- ATP [cytoplasm] + H2O [cytoplasm] + Glycerophosphoserine [periplasm] -> Glycerophosphoserine [cytoplasm] + H+ [cytoplasm] + ADP [cytoplasm] + Phosphate [cytoplasm]. Sn-glycerol-3-phosphoserine transport via ABC system (periplasm), encoded by fig|222.451.peg.4516 and fig|222.451.peg.4513 and fig|222.451.peg.4514 and fig|222.451.peg.4515.
- Phosphatidylglycerol (dihexadec-9-enoyl, n-C16:1) [cytoplasm] + ATP [cytoplasm] + H2O [cytoplasm] -> H+ [cytoplasm] + ADP [cytoplasm] + Phosphate [cytoplasm] + Phosphatidylglycerol (dihexadec-9-enoyl, n-C16:1) [periplasm]. Phosphatidylglycerol transport via ABC system (n-C16:1, periplasm), encoded by fig|222.451.peg.5654.
- ATP [cytoplasm] + H2O [cytoplasm] + Phosphatidylglycerophosphate (didodecanoyl, n-C12:0) [cytoplasm] -> H+ [cytoplasm] + ADP [cytoplasm] + Phosphate [cytoplasm] + Phosphatidylglycerophosphate (didodecanoyl, n-C12:0) [periplasm]. Phosphatidylglycerophosphate transport via ABC system (n-C12:0, periplasm), encoded by fig|222.451.peg.5654.
- ATP [cytoplasm] + Phosphatidylglycerophosphate (dihexadec-9-enoyl, n-C16:1) [cytoplasm] + H2O [cytoplasm] -> H+ [cytoplasm] + ADP [cytoplasm] + Phosphate [cytoplasm] + Phosphatidylglycerophosphate (dihexadec-9-enoyl, n-C16:1) [periplasm]. Phosphatidylglycerophosphate transport via ABC system (n-C16:1, periplasm), encoded by fig|222.451.peg.5654.
- ATP [cytoplasm] + H2O [cytoplasm] + Phosphatidylglycerophosphate (dioctadec-11-enoyl, n-C18:1) [cytoplasm] -> H+ [cytoplasm] + ADP [cytoplasm] + Phosphate [cytoplasm] + Phosphatidylglycerophosphate (dioctadec-11-enoyl, n-C18:1) [periplasm]. Phosphatidylglycerophosphate transport via ABC system (n-C18:1, periplasm), encoded by fig|222.451.peg.5654.
- ATP [cytoplasm] + H2O [cytoplasm] + 1,2-didodecanoyl-sn-glycerol 3-phosphate [cytoplasm] -> H+ [cytoplasm] + ADP [cytoplasm] + Phosphate [cytoplasm] + 1,2-didodecanoyl-sn-glycerol 3-phosphate [periplasm]. Phosphatidate transport via ABC system (n-C12:0, periplasm), encoded by fig|222.451.peg.5654.
- 1,2-dihexadecanoyl-sn-glycerol 3-phosphate [cytoplasm] + ATP [cytoplasm] + H2O [cytoplasm] -> H+ [cytoplasm] + ADP [cytoplasm] + Phosphate [cytoplasm] + 1,2-dihexadecanoyl-sn-glycerol 3-phosphate [periplasm]. Phosphatidate transport via ABC system (n-C16:0, periplasm), encoded by fig|222.451.peg.5654.
- H+ [periplasm] + Hexanoate (n-C6:0) [periplasm] <-> H+ [cytoplasm] + Hexanoate (n-C6:0) [cytoplasm]. Hexanoate transport via proton symport, reversible (periplasm), encoded by fig|222.451.peg.2190.
- Sn-Glycero-3-phosphoethanolamine [periplasm] + ATP [cytoplasm] + H2O [cytoplasm] -> H+ [cytoplasm] + ADP [cytoplasm] + Phosphate [cytoplasm] + Sn-Glycero-3-phosphoethanolamine [cytoplasm]. Sn-glycerol-3-phosphoethanolamine transport via ABC system (periplasm), encoded by (fig|222.451.peg.1583 or fig|222.451.peg.4516) and (fig|222.451.peg.1582 or fig|222.451.peg.4513) and fig|222.451.peg.4514 and fig|222.451.peg.4515.
- ATP [cytoplasm] + Sn-Glycero-3-phosphocholine [periplasm] + H2O [cytoplasm] -> H+ [cytoplasm] + Sn-Glycero-3-phosphocholine [cytoplasm] + ADP [cytoplasm] + Phosphate [cytoplasm]. Sn-glycerol-3-phosphocholine transport via ABC system (periplasm), encoded by (fig|222.451.peg.1583 or fig|222.451.peg.4516) and (fig|222.451.peg.1582 or fig|222.451.peg.4513) and fig|222.451.peg.4514 and fig|222.451.peg.4515.
- 1,2-dioctadec-11-enoyl-sn-glycerol 3-phosphate [cytoplasm] + ATP [cytoplasm] + H2O [cytoplasm] -> H+ [cytoplasm] + ADP [cytoplasm] + Phosphate [cytoplasm] + 1,2-dioctadec-11-enoyl-sn-glycerol 3-phosphate [periplasm]. Phosphatidate transport via ABC system (n-C18:1, periplasm), encoded by fig|222.451.peg.5654.
- ATP [cytoplasm] + Phosphatidylglycerol (dihexadecanoyl, n-C16:0) [cytoplasm] + H2O [cytoplasm] -> H+ [cytoplasm] + ADP [cytoplasm] + Phosphate [cytoplasm] + Phosphatidylglycerol (dihexadecanoyl, n-C16:0) [periplasm]. Phosphatidylglycerol transport via ABC system (n-C16:0, periplasm), encoded by fig|222.451.peg.5654.
- Phosphoenolpyruvate [cytoplasm] + D-Fructose [periplasm] -> D-Fructose 6-phosphate [cytoplasm] + Pyruvate [cytoplasm]. Fructose transport via PEP:Pyr PTS (f6p generating) (periplasm), encoded by fig|222.451.peg.5422.
- ATP [cytoplasm] + Phosphatidylglycerophosphate (ditetradecanoyl, n-C14:0) [cytoplasm] + H2O [cytoplasm] -> H+ [cytoplasm] + ADP [cytoplasm] + Phosphate [cytoplasm] + Phosphatidylglycerophosphate (ditetradecanoyl, n-C14:0) [periplasm]. Phosphatidylglycerophosphate transport via ABC system (n-C14:0, periplasm), encoded by fig|222.451.peg.5654.
- Hydrogen [periplasm] <-> Hydrogen [cytoplasm]. Hydrogen transport diffusion (periplasm), spontaneous (no gene).
- Phosphoenolpyruvate [cytoplasm] + D-Glucosamine [periplasm] -> D-Glucosamine 6-phosphate [cytoplasm] + Pyruvate [cytoplasm]. D-glucosamine transport via PEP:Pyr PTS (periplasm), encoded by fig|222.451.peg.5422.
- ATP [cytoplasm] + H2O [cytoplasm] + KDO(2)-lipid IV(A) [cytoplasm] -> H+ [cytoplasm] + ADP [cytoplasm] + Phosphate [cytoplasm] + KDO(2)-lipid IV(A) [periplasm]. KDO(2)-lipid IV A transport via ABC system (periplasm), encoded by fig|222.451.peg.5654.
- ATP [cytoplasm] + Phosphatidylethanolamine (ditetradec-7-enoyl, n-C14:1) [cytoplasm] + H2O [cytoplasm] -> H+ [cytoplasm] + ADP [cytoplasm] + Phosphate [cytoplasm] + Phosphatidylethanolamine (ditetradec-7-enoyl, n-C14:1) [periplasm]. Phosphatidylethanolamine transport via ABC system (n-C14:1, periplasm), encoded by fig|222.451.peg.5654.
- ATP [cytoplasm] + Phosphatidylethanolamine (dihexadecanoyl, n-C16:0) [cytoplasm] + H2O [cytoplasm] -> H+ [cytoplasm] + ADP [cytoplasm] + Phosphate [cytoplasm] + Phosphatidylethanolamine (dihexadecanoyl, n-C16:0) [periplasm]. Phosphatidylethanolamine transport via ABC system (n-C16:0, periplasm), encoded by fig|222.451.peg.5654.
- ATP [cytoplasm] + H2O [cytoplasm] + Phosphatidylethanolamine (dihexadec-9enoyl, n-C16:1) [cytoplasm] -> H+ [cytoplasm] + ADP [cytoplasm] + Phosphate [cytoplasm] + Phosphatidylethanolamine (dihexadec-9enoyl, n-C16:1) [periplasm]. Phosphatidylethanolamine transport via ABC system (n-C16:1, periplasm), encoded by fig|222.451.peg.5654.
- ATP [cytoplasm] + H2O [cytoplasm] + Phosphatidylglycerol (ditetradecanoyl, n-C14:0) [cytoplasm] -> H+ [cytoplasm] + ADP [cytoplasm] + Phosphate [cytoplasm] + Phosphatidylglycerol (ditetradecanoyl, n-C14:0) [periplasm]. Phosphatidylglycerol transport via ABC system (n-C14:0, periplasm), encoded by fig|222.451.peg.5654.
- ATP [cytoplasm] + H2O [cytoplasm] + Phosphatidylglycerol (ditetradec-7-enoyl, n-C14:1) [cytoplasm] -> H+ [cytoplasm] + Phosphatidylglycerol (ditetradec-7-enoyl, n-C14:1) [periplasm] + ADP [cytoplasm] + Phosphate [cytoplasm]. Phosphatidylglycerol transport via ABC system (n-C14:1, periplasm), encoded by fig|222.451.peg.5654.
- ATP [cytoplasm] + Phosphatidylglycerol (dioctadecanoyl, n-C18:0) [cytoplasm] + H2O [cytoplasm] -> H+ [cytoplasm] + ADP [cytoplasm] + Phosphate [cytoplasm] + Phosphatidylglycerol (dioctadecanoyl, n-C18:0) [periplasm]. Phosphatidylglycerol transport via ABC system (n-C18:0, periplasm), encoded by fig|222.451.peg.5654.
- ATP [cytoplasm] + H2O [cytoplasm] + Phosphatidylglycerol (dioctadec-11-enoyl, n-C18:1) [cytoplasm] -> H+ [cytoplasm] + ADP [cytoplasm] + Phosphate [cytoplasm] + Phosphatidylglycerol (dioctadec-11-enoyl, n-C18:1) [periplasm]. Phosphatidylglycerol transport via ABC system (n-C18:1, periplasm), encoded by fig|222.451.peg.5654.
- Phosphatidylglycerophosphate (ditetradec-7-enoyl, n-C14:1) [cytoplasm] + ATP [cytoplasm] + H2O [cytoplasm] -> H+ [cytoplasm] + ADP [cytoplasm] + Phosphate [cytoplasm] + Phosphatidylglycerophosphate (ditetradec-7-enoyl, n-C14:1) [periplasm]. Phosphatidylglycerophosphate transport via ABC system (n-C14:1, periplasm), encoded by fig|222.451.peg.5654.
- ATP [cytoplasm] + Phosphatidylglycerophosphate (dihexadecanoyl, n-C16:0) [cytoplasm] + H2O [cytoplasm] -> H+ [cytoplasm] + Phosphatidylglycerophosphate (dihexadecanoyl, n-C16:0) [periplasm] + ADP [cytoplasm] + Phosphate [cytoplasm]. Phosphatidylglycerophosphate transport via ABC system (n-C16:0, periplasm), encoded by fig|222.451.peg.5654.
- ATP [cytoplasm] + H2O [cytoplasm] + Phosphatidylglycerophosphate (dioctadecanoyl, n-C18:0) [cytoplasm] -> H+ [cytoplasm] + ADP [cytoplasm] + Phosphate [cytoplasm] + Phosphatidylglycerophosphate (dioctadecanoyl, n-C18:0) [periplasm]. Phosphatidylglycerophosphate transport via ABC system (n-C18:0, periplasm), encoded by fig|222.451.peg.2482.
- 1,2-ditetradecanoyl-sn-glycerol 3-phosphate [cytoplasm] + ATP [cytoplasm] + H2O [cytoplasm] -> H+ [cytoplasm] + ADP [cytoplasm] + Phosphate [cytoplasm] + 1,2-ditetradecanoyl-sn-glycerol 3-phosphate [periplasm]. Phosphatidate transport via ABC system (n-C14:0, periplasm), encoded by fig|222.451.peg.5654.
- Phosphatidylglycerol (didodecanoyl, n-C12:0) [cytoplasm] + ATP [cytoplasm] + H2O [cytoplasm] -> H+ [cytoplasm] + ADP [cytoplasm] + Phosphate [cytoplasm] + Phosphatidylglycerol (didodecanoyl, n-C12:0) [periplasm]. Phosphatidylglycerol transport via ABC system (n-C12:0, periplasm), encoded by fig|222.451.peg.5654.
- ATP [cytoplasm] + H2O [cytoplasm] + Phosphatidylethanolamine (ditetradecanoyl, n-C14:0) [cytoplasm] -> H+ [cytoplasm] + Phosphatidylethanolamine (ditetradecanoyl, n-C14:0) [periplasm] + ADP [cytoplasm] + Phosphate [cytoplasm]. Phosphatidylethanolamine transport via ABC system (n-C14:0, periplasm), encoded by fig|222.451.peg.5654.
- 1,2-ditetradec-7-enoyl-sn-glycerol 3-phosphate [cytoplasm] + ATP [cytoplasm] + H2O [cytoplasm] -> H+ [cytoplasm] + ADP [cytoplasm] + Phosphate [cytoplasm] + 1,2-ditetradec-7-enoyl-sn-glycerol 3-phosphate [periplasm]. Phosphatidate transport via ABC system (n-C14:1, periplasm), encoded by fig|222.451.peg.5654.
- ATP [cytoplasm] + 1,2-dihexadec-9-enoyl-sn-glycerol 3-phosphate [cytoplasm] + H2O [cytoplasm] -> H+ [cytoplasm] + ADP [cytoplasm] + Phosphate [cytoplasm] + 1,2-dihexadec-9-enoyl-sn-glycerol 3-phosphate [periplasm]. Phosphatidate transport via ABC system (n-C16:1, periplasm), encoded by fig|222.451.peg.5654.
- ATP [cytoplasm] + H2O [cytoplasm] + 1,2-dioctadecanoyl-sn-glycerol 3-phosphate [cytoplasm] -> H+ [cytoplasm] + ADP [cytoplasm] + Phosphate [cytoplasm] + 1,2-dioctadecanoyl-sn-glycerol 3-phosphate [periplasm]. Phosphatidate transport via ABC system (n-C18:0, periplasm), encoded by fig|222.451.peg.5654.